# Integrated stress response (ISR) signaling pathway - Alkalihalobacillus sp. AL-G
KEGG pathway alkg04156
Organism: Alkalihalobacillus sp. AL-G (Prokaryotes > Bacteria > Bacilli > Alkalihalobacillus)
Projected from a reference pathway through KEGG orthologs, so not all of it need apply to this organism.
Only part of this genome's gene assignments is listed here.
Class: Cellular Processes > Cell growth and death

## Genes
- dnaK (MOJ78_14020): molecular chaperone DnaK [K04043]
- groL (MOJ78_01900): chaperonin GroEL [K04077; EC 5.6.1.7]
- htpG (MOJ78_20490): molecular chaperone HtpG [K04079]
